One subsystem of Generic genome-scale metabolic model of Homo sapiens (vttresearch/Comp2GPR), a genome-scale metabolic model of Homo sapiens: 15 reactions and 20 genes.
The model file names no subsystems; reactions are grouped by the subsystem or pathway that their identifiers have in BiGG, VMH, KEGG or MetaCyc, so a group may be only a fragment of its pathway.

1. isocitrate:NAD+ oxidoreductase (decarboxylating), EC 1.1.1.41
   isocitrate + NAD+ → AKG + CO2 + NADH  (mitochondria)
   Genes: IDH3G and IDH3B and IDH3A
   Rhea 23633, 23632; KEGG R00709; MetaNetX MNXR100782

2. Isocitrate:NADP+ oxidoreductase (decarboxylating), EC 1.1.1.42
   isocitrate + NADP+ ⇌ AKG + CO2 + NADPH  (mitochondria)
   Genes: IDH2
   Rhea 19632, 19629; KEGG R00267; MetaNetX MNXR191121

3. (S)-malate:NAD+ oxidoreductase, EC 1.1.1.37
   H+ + NADH + OAA ⇌ malate + NAD+  (mitochondria)
   Genes: MDH2
   Evidence: PMID 6625603, 7305925
   Rhea 21435, 21432; KEGG R00342; MetaNetX MNXR101439

4. (S)-malate hydro-lyase (fumarate-forming), EC 4.2.1.2
   fumarate + H2O ⇌ malate  (mitochondria)
   Genes: FH
   Evidence: PMID 7287666
   Rhea 12460; KEGG R01082; MetaNetX MNXR99705

5. acetyl-CoA:oxaloacetate C-acetyltransferase (thioester-hydrolysing), EC 2.3.3.1, 2.3.3.3
   acetyl-CoA + H2O + OAA → citrate + CoA + H+  (mitochondria)
   Genes: CS
   Evidence: PMID 12549038
   Rhea 16848, 16845; KEGG R00351; MetaNetX MNXR190844
   Note: Essentials of Medical Biochemistry: With Clinical Cases (2011) page 130, ISBN:978008091688

6. ATP citrate lyase (citrate), EC 2.3.3.8
   ATP + citrate + CoA → acetyl-CoA + ADP + OAA + Pi  (cytosol)
   Genes: ACLY
   Evidence: PMID 1371749, 7417478
   Rhea 21162, 21160; KEGG R00352; MetaNetX MNXR190533

7. (S)-malate:NAD+ oxidoreductase, EC 1.1.1.37
   H+ + NADH + OAA ⇌ malate + NAD+  (cytosol)
   Genes: MDH1 or MDH1B
   Evidence: PMID 6625603, 7305925
   Rhea 21432; KEGG R00342; MetaNetX MNXR101439

8. (S)-malate hydro-lyase (fumarate-forming), EC 4.2.1.2
   fumarate + H2O ⇌ malate  (cytosol)
   Genes: FH
   Evidence: PMID 7287666
   Rhea 12460; KEGG R01082; MetaNetX MNXR99705

9. citrate hydroxymutase, EC 4.2.1.3
   citrate ⇌ isocitrate  (cytosol)
   Genes: ACO1
   Evidence: PMID 15263083, 16511074
   Rhea 10336; KEGG R01324; MetaNetX MNXR191571

10. Isocitrate:NADP+ oxidoreductase (decarboxylating), EC 1.1.1.42
   isocitrate + NADP+ ⇌ AKG + CO2 + NADPH  (cytosol)
   Genes: IDH1
   Evidence: PMID 10521434, 15173171
   Rhea 19632, 19629; KEGG R00267; MetaNetX MNXR191121

11. succinate:quinone oxidoreductase, EC 1.3.5.1
   fumarate + ubiquinol ⇌ succinate + ubiquinone  (mitochondria)
   Genes: SDHA and SDHB and SDHC and SDHD
   Evidence: PMID 2843227
   Rhea 13713, 30343; KEGG R00408, R02164; MetaNetX MNXR144342

12. Succinate:CoA ligase (GDP-forming), EC 6.2.1.4
   CoA + GTP + succinate ⇌ GDP + Pi + succinyl-CoA  (mitochondria)
   Genes: (SUCLG1 and SUCLG2) or (SUCLA2 and SUCLG1)
   Evidence: PMID 2943604, 3422742, 3956747, 9765291
   Rhea 22123, 22120; KEGG R00432; MetaNetX MNXR188882

13. Succinate:CoA ligase (ADP-forming), EC 6.2.1.5
   ADP + Pi + succinyl-CoA ⇌ ATP + CoA + succinate  (mitochondria)
   Genes: (SUCLG1 and SUCLG2) or (SUCLA2 and SUCLG1)
   Evidence: PMID 2943604, 3956747, 9765291
   Rhea 17664, 17661; KEGG R00405; MetaNetX MNXR188878

14. transport of fucosyl-galactosylgloboside (cytosol to Golgi apparatus)
   fucosyl-galactosylgloboside [cytosol] ⇌ fucosyl-galactosylgloboside [Golgi apparatus]
   MetaNetX MNXR99705

15. chitobiose N-acetylglucosaminohydrolase, EC 3.2.1.14
   chitin-component + H2O → N-acetylglucosamine  (extracellular)
   Genes: CHIA
   Rhea 30671; KEGG R00022; MetaNetX MNXR96731

Genes: IDH1, IDH3G, IDH3B, IDH3A, IDH2, MDH1, MDH1B, MDH2, CS, SUCLG1, SUCLG2, SUCLA2, ACLY, FH, ACO1, SDHA, SDHB, SDHC, SDHD, CHIA

Subsystem: Citric Acid Cycle